One subsystem of PV4_base (Unsaif/metabolic_modelling_advancements), a genome-scale metabolic model of an organism or community that the file does not name: 3 reactions and 3 genes.
The model file names no subsystems; reactions are grouped by the subsystem or pathway that their identifiers have in BiGG, VMH, KEGG or MetaCyc, so a group may be only a fragment of its pathway.

1. Glycine C acetyltransferase  irreversible, EC 2.3.1.37
   L-2-Amino-3-oxobutanoate + Coenzyme A → Acetyl-CoA + Glycine  (cytosol)
   Genes: WP_011867503.1

2. L-allo-Threonine Aldolase, EC 4.1.2.5
   L-Allo-threonine → Acetaldehyde + Glycine  (cytosol)
   Genes: WP_011864957.1 or WP_011864987.1

3. Threonine aldolase, EC 4.1.2.5
   L-Threonine → Acetaldehyde + Glycine  (cytosol)
   Genes: WP_011864957.1 or WP_011864987.1

Subsystem: Glycine, serine, alanine, and threonine metabolism